One subsystem of AGORA2 Lactobacillus casei casei BL23, a genome-scale metabolic model of Lactobacillus casei casei BL23, version 2.01: 4 reactions and 8 genes.
Reactions are grouped by the subsystem they have in other AGORA2 strains.

1. L-arabinitol:NADP oxidoreductase, EC 1.1.1.21
   L-arabinitol + Nicotinamide adenine dinucleotide phosphate <=> L-arabinose + proton + Nicotinamide adenine dinucleotide phosphate - reduced  (cytoplasm)
   Genes: 543734.4.peg.205 or 543734.4.peg.488 or 543734.4.peg.787

2. 2-dehydro-3-deoxygluconokinase, EC 2.7.1.178, 2.7.1.45
   2-Dehydro-3-deoxy-D-gluconate + ATP => 2-Dehydro-3-deoxy-D-gluconate 6-phosphate + ADP + proton  (cytoplasm)
   Genes: 543734.4.peg.2735 or 543734.4.peg.2736

3. L-ribulose-5-phosphate 3-epimerase
   L-Ribulose 5-phosphate <=> L-Xylulose 5-phosphate  (cytoplasm)
   Genes: 543734.4.1742_38.peg or 543734.4.2792_38.peg

4. L-ribulose-phosphate 4-epimerase, EC 5.1.3.4
   L-Ribulose 5-phosphate <=> D-xylulose 5-phosphate(2-)  (cytoplasm)
   Genes: 543734.4.peg.2779

Genes: 543734.4.peg.205, 543734.4.peg.488, 543734.4.peg.787, 543734.4.peg.2735, 543734.4.peg.2736, 543734.4.1742_38.peg, 543734.4.2792_38.peg, 543734.4.peg.2779

Subsystem: Pentose and glucuronate interconversions